# Citrate cycle (TCA cycle) - Cutibacterium acnes TypeIA2 P.acn33
KEGG pathway paz00020
Organism: Cutibacterium acnes TypeIA2 P.acn33 (Prokaryotes > Bacteria > Actinomycetota > Cutibacterium)
Derived from the reference map by orthology, which does not show that the pathway is active here.
Class: Metabolism > Carbohydrate metabolism

[Citrate cycle (TCA cycle, Krebs cycle) (module M00009, complete in this genome)]
1. Acetyl-CoA + Oxaloacetate <=> Citrate. Citrate + CoA <=> Acetyl-CoA + H2O + Oxaloacetate (R00351, EC 2.3.3.1). Catalysed by citrate synthase: TIA2EST2_11055, TIA2EST2_07000.
2. Citrate <=> Isocitrate. Citrate <=> cis-Aconitate + H2O (R01325, EC 4.2.1.3). Catalysed by aconitate hydratase: TIA2EST2_05190. Then: Isocitrate <=> cis-Aconitate + H2O (R01900, EC 4.2.1.3). Catalysed by aconitate hydratase: TIA2EST2_05190. Alternatively: Citrate <=> Isocitrate (R01324, EC 4.2.1.3). Catalysed by aconitate hydratase: TIA2EST2_05190.
3. Isocitrate => 2-Oxoglutarate. Isocitrate + NADP+ <=> Oxalosuccinate + NADPH + H+ (R01899, EC 1.1.1.42). Catalysed by isocitrate dehydrogenase: TIA2EST2_08460. Then: Oxalosuccinate <=> 2-Oxoglutarate + CO2 (R00268, EC 1.1.1.42). Catalysed by isocitrate dehydrogenase: TIA2EST2_08460. Alternatively: Isocitrate + NADP+ <=> 2-Oxoglutarate + CO2 + NADPH + H+ (R00267, EC 1.1.1.42). Catalysed by isocitrate dehydrogenase: TIA2EST2_08460.
4. 2-Oxoglutarate + Enzyme N6-(lipoyl)lysine => [Dihydrolipoyllysine-residue succinyltransferase] S-succinyldihydrolipoyllysine. 2-Oxoglutarate + Thiamin diphosphate <=> 3-Carboxy-1-hydroxypropyl-ThPP + CO2 (R00621, EC 1.2.4.2). Catalysed by multifunctional 2-oxoglutarate metabolism enzyme: kgd (TIA2EST2_06180). Then: 3-Carboxy-1-hydroxypropyl-ThPP + Enzyme N6-(lipoyl)lysine <=> [Dihydrolipoyllysine-residue succinyltransferase] S-succinyldihydrolipoyllysine + Thiamin diphosphate (R03316, EC 1.2.4.2). Catalysed by multifunctional 2-oxoglutarate metabolism enzyme: kgd. Alternatively: 2-Oxoglutarate + Enzyme N6-(lipoyl)lysine <=> [Dihydrolipoyllysine-residue succinyltransferase] S-succinyldihydrolipoyllysine + CO2 (R01700, EC 1.2.4.2). Catalysed by multifunctional 2-oxoglutarate metabolism enzyme: kgd.
5. [Dihydrolipoyllysine-residue succinyltransferase] S-succinyldihydrolipoyllysine <=> Succinyl-CoA + Enzyme N6-(dihydrolipoyl)lysine. Succinyl-CoA + Enzyme N6-(dihydrolipoyl)lysine <=> CoA + [Dihydrolipoyllysine-residue succinyltransferase] S-succinyldihydrolipoyllysine (R02570, EC 2.3.1.61). Catalysed by multifunctional 2-oxoglutarate metabolism enzyme: kgd.
6. Enzyme N6-(dihydrolipoyl)lysine <=> Enzyme N6-(lipoyl)lysine. Enzyme N6-(dihydrolipoyl)lysine + NAD+ <=> Enzyme N6-(lipoyl)lysine + NADH + H+ (R07618, EC 1.8.1.4). Catalysed by dihydrolipoyl dehydrogenase: TIA2EST2_06015.
  Alternative to steps 4-5: 2-Oxoglutarate <=> Succinyl-CoA. 2 Reduced ferredoxin + Succinyl-CoA + CO2 + 2 H+ <=> 2 Oxidized ferredoxin + 2-Oxoglutarate + CoA (R01197, EC 1.2.7.11, 1.2.7.3). Catalysed by 2-oxoglutarate/2-oxoacid ferredoxin oxidoreductase subunit alpha: TIA2EST2_09250; 2-oxoglutarate/2-oxoacid ferredoxin oxidoreductase subunit beta: TIA2EST2_09255.
7. Succinyl-CoA <=> Succinate. ATP + Succinate + CoA <=> ADP + Orthophosphate + Succinyl-CoA (R00405, EC 6.2.1.5). Catalysed by succinyl-CoA synthetase alpha subunit: TIA2EST2_08540; succinyl-CoA synthetase beta subunit: sucC (TIA2EST2_08545). Alternatively: Succinyl-CoA + Acetate <=> Acetyl-CoA + Succinate (R10343, EC 2.8.3.18). Catalysed by succinyl-CoA:acetate CoA-transferase: TIA2EST2_09980.
8. Succinate <=> Fumarate. Quinone + Succinate <=> Hydroquinone + Fumarate (R02164, EC 1.3.5.1). Catalysed by succinate dehydrogenase flavoprotein subunit: sdhA (TIA2EST2_04650), sdhA (TIA2EST2_07075); succinate dehydrogenase iron-sulfur subunit: TIA2EST2_04655, TIA2EST2_07070; succinate dehydrogenase cytochrome b subunit: TIA2EST2_04645, TIA2EST2_07080.
9. Fumarate <=> (S)-Malate. (S)-Malate <=> Fumarate + H2O (R01082, EC 4.2.1.2). Catalysed by fumarate hydratase, class II: fumC (TIA2EST2_11155).
10. (S)-Malate <=> Oxaloacetate. (S)-Malate + NAD+ <=> Oxaloacetate + NADH + H+ (R00342, EC 1.1.1.37). Catalysed by malate dehydrogenase: TIA2EST2_08470.

[Pyruvate oxidation, pyruvate => acetyl-CoA (module M00307, complete in this genome)]
1. Pyruvate + Thiamin diphosphate => 2-(alpha-Hydroxyethyl)thiamine diphosphate. Pyruvate + Thiamin diphosphate <=> 2-(alpha-Hydroxyethyl)thiamine diphosphate + CO2 (R00014, EC 1.2.4.1). Catalysed by pyruvate dehydrogenase E1 component: aceE (TIA2EST2_04830).
2. 2-(alpha-Hydroxyethyl)thiamine diphosphate + Enzyme N6-(lipoyl)lysine <=> [Dihydrolipoyllysine-residue acetyltransferase] S-acetyldihydrolipoyllysine + Thiamin diphosphate (R03270, EC 1.2.4.1). Catalysed by pyruvate dehydrogenase E1 component: aceE.
3. [Dihydrolipoyllysine-residue acetyltransferase] S-acetyldihydrolipoyllysine <=> Acetyl-CoA + Enzyme N6-(dihydrolipoyl)lysine. Acetyl-CoA + Enzyme N6-(dihydrolipoyl)lysine <=> CoA + [Dihydrolipoyllysine-residue acetyltransferase] S-acetyldihydrolipoyllysine (R02569, EC 2.3.1.12). Catalysed by pyruvate dehydrogenase E2 component (dihydrolipoyllysine-residue acetyltransferase): TIA2EST2_03425.
  Alternative to steps 1-3: Pyruvate => Acetyl-CoA. Pyruvate + CoA + NAD+ <=> Acetyl-CoA + CO2 + NADH + H+ (R00209, EC 1.2.1.104). Catalysed by pyruvate dehydrogenase E1 component: aceE; dihydrolipoyl dehydrogenase: TIA2EST2_06015; pyruvate dehydrogenase E2 component (dihydrolipoyllysine-residue acetyltransferase): TIA2EST2_03425. Alternatively: 2 Reduced ferredoxin + Acetyl-CoA + CO2 + 2 H+ <=> 2 Oxidized ferredoxin + Pyruvate + CoA (R01196, EC 1.2.7.1, 1.2.7.11). Catalysed by 2-oxoglutarate/2-oxoacid ferredoxin oxidoreductase subunit alpha: TIA2EST2_09250; 2-oxoglutarate/2-oxoacid ferredoxin oxidoreductase subunit beta: TIA2EST2_09255; pyruvate-ferredoxin/flavodoxin oxidoreductase: TIA2EST2_00805. Alternatively: Pyruvate + CoA + Oxidized flavodoxin <=> Acetyl-CoA + CO2 + Reduced flavodoxin (R10866, EC 1.2.8.1). Catalysed by pyruvate-ferredoxin/flavodoxin oxidoreductase: TIA2EST2_00805.
4. Enzyme N6-(dihydrolipoyl)lysine <=> Enzyme N6-(lipoyl)lysine. Reaction R07618 (TIA2EST2_06015), as in step 6 of module M00009.

[Modules complete in this genome]
  Citrate cycle, first carbon oxidation, oxaloacetate => 2-oxoglutarate (M00010)
  Citrate cycle, second carbon oxidation, 2-oxoglutarate => oxaloacetate (M00011)
  Citrate cycle (TCA cycle, Krebs cycle) (M00009)
  Pyruvate oxidation, pyruvate => acetyl-CoA (M00307)
